One subsystem of KBase model GCF_000058485.1, a genome-scale metabolic model of Frankia alni ACN14a: 5 reactions and 4 genes.
The model file names no subsystems; reactions are grouped by the subsystem or pathway that their identifiers have in BiGG, VMH, KEGG or MetaCyc, so a group may be only a fragment of its pathway.

1. ATP:4-amino-5-hydroxymethyl-2-methylpyrimidine 5-phosphotransferase, EC 2.7.1.49
   ATP + Toxopyrimidine <=> ADP + H+ + 4-Amino-5-phosphomethyl-2-methylpyrimidine  (cytosol)
   Genes: FRAAL_RS25335

2. ATP:4-amino-2-methyl-5-phosphomethylpyrimidine phosphotransferase, EC 2.7.4.7
   ATP + H+ + 4-Amino-5-phosphomethyl-2-methylpyrimidine <=> ADP + 4-Amino-2-methyl-5-diphosphomethylpyrimidine  (cytosol)
   Genes: FRAAL_RS25335

3. 2-methyl-4-amino-5-hydroxymethylpyrimidine-diphosphate:4-methyl-5-(2-phosphoethyl)-thiazole 2-methyl-4-aminopyridine-5-methenyltransferase, EC 2.5.1.3
   4-Methyl-5--2-phosphoethyl-thiazole + 4-Amino-2-methyl-5-diphosphomethylpyrimidine <=> PPi + Thiamine phosphate  (cytosol)
   Genes: FRAAL_RS22125

4. ATP:thiamin-phosphate phosphotransferase, EC 2.7.4.16
   ATP + H+ + Thiamine phosphate <=> ADP + TPP  (cytosol)
   Genes: FRAAL_RS26050

5. 1-Deoxy-D-xylulose-5-phosphate pyruvate-lyase (carboxylating), EC 2.2.1.7
   Pyruvate + H+ + Glyceraldehyde3-phosphate => CO2 + 1-deoxy-D-xylulose5-phosphate  (cytosol)
   Genes: FRAAL_RS09080

Subsystem: Thiamine metabolism